Dioxin degradation - Alcaligenes faecalis JQ135
KEGG pathway afq00621
Organism: Alcaligenes faecalis JQ135 (Prokaryotes > Bacteria > Betaproteobacteria > Alcaligenes)
Derived from the reference map by orthology, which does not show that the pathway is active here.
Class: Metabolism > Xenobiotics biodegradation and metabolism

Reactions
  2-Hydroxy-2,4-pentadienoate => 4-Hydroxy-2-oxopentanoate. 2-Hydroxy-2,4-pentadienoate + H2O <=> 4-Hydroxy-2-oxopentanoate (R02601, EC 4.2.1.80). Catalysed by 2-keto-4-pentenoate hydratase: AFA_01615, AFA_13950.
  4-Hydroxy-2-oxopentanoate => Pyruvate + Acetaldehyde. Acetaldehyde + Pyruvate <=> 4-Hydroxy-2-oxopentanoate (R00750, EC 4.1.3.39). Catalysed by 4-hydroxy 2-oxovalerate aldolase: dmpG (AFA_13960).
  Acetaldehyde => Acetyl-CoA. Acetaldehyde + CoA + NAD+ <=> Acetyl-CoA + NADH + H+ (R00228, EC 1.2.1.10). Catalysed by acetaldehyde dehydrogenase: AFA_13955.
  2-Hydroxymuconate <=> gamma-Oxalocrotonate (R03966, EC 5.3.2.6). Catalysed by 4-oxalocrotonate tautomerase: AFA_02685.
